Pathway: Biosynthesis of secondary metabolites - Mycobacterium tuberculosis variant bovis BCG Mexico (part 1 of 3)
KEGG pathway mbm01110
Organism: Mycobacterium tuberculosis variant bovis BCG Mexico (Prokaryotes > Bacteria > Actinomycetota > Mycobacterium)
The steps and any description are KEGG's general ones. This genome's genes are matched to them by orthology.
Class: Pathway map

Valine/isoleucine biosynthesis, pyruvate => valine / 2-oxobutanoate => isoleucine (module M00019, complete in this genome)
1. Pyruvate <=> (S)-2-Acetolactate. (S)-2-Acetolactate + CO2 <=> 2 Pyruvate (R00226, EC 2.2.1.6). Catalysed by acetolactate synthase I/II/III large subunit: ilvB1 (BCGMEX_3021c), ilvB2 (BCGMEX_3533c), ilvX (BCGMEX_3571c); acetolactate synthase I/III small subunit: ilvN (BCGMEX_3020c).
2. (S)-2-Acetolactate <=> 3-Hydroxy-3-methyl-2-oxobutanoic acid (R05071, EC 1.1.1.86). Catalysed by ketol-acid reductoisomerase: ilvC (BCGMEX_3019c).
3. 3-Hydroxy-3-methyl-2-oxobutanoic acid <=> (R)-2,3-Dihydroxy-3-methylbutanoate. (R)-2,3-Dihydroxy-3-methylbutanoate + NADP+ <=> 3-Hydroxy-3-methyl-2-oxobutanoic acid + NADPH + H+ (R04440, EC 1.1.1.86). Catalysed by ketol-acid reductoisomerase: ilvC.
  Alternative to steps 2-3: (S)-2-Acetolactate => (R)-2,3-Dihydroxy-3-methylbutanoate. (R)-2,3-Dihydroxy-3-methylbutanoate + NADP+ <=> (S)-2-Acetolactate + NADPH + H+ (R04439, EC 1.1.1.86). Catalysed by ketol-acid reductoisomerase: ilvC.
4. (R)-2,3-Dihydroxy-3-methylbutanoate <=> 3-Methyl-2-oxobutanoic acid. (R)-2,3-Dihydroxy-3-methylbutanoate <=> 3-Methyl-2-oxobutanoic acid + H2O (R04441, EC 4.2.1.9). Catalysed by dihydroxy-acid dehydratase: ilvD (BCGMEX_0195c).
5. 3-Methyl-2-oxobutanoic acid <=> L-Valine. L-Valine + 2-Oxoglutarate <=> 3-Methyl-2-oxobutanoic acid + L-Glutamate (R01214, EC 2.6.1.42). Catalysed by branched-chain amino acid aminotransferase: ilvE (BCGMEX_2213c).
6. New starting compound: 2-Oxobutanoate <=> (S)-2-Aceto-2-hydroxybutanoate. Pyruvate + 2-Oxobutanoate <=> (S)-2-Aceto-2-hydroxybutanoate + CO2 (R08648, EC 2.2.1.6). Catalysed by acetolactate synthase I/II/III large subunit: ilvB1, ilvB2, ilvX; acetolactate synthase I/III small subunit: ilvN.
7. (S)-2-Aceto-2-hydroxybutanoate <=> (R)-3-Hydroxy-3-methyl-2-oxopentanoate (R05069, EC 1.1.1.86). Catalysed by ketol-acid reductoisomerase: ilvC.
8. (R)-3-Hydroxy-3-methyl-2-oxopentanoate <=> (R)-2,3-Dihydroxy-3-methylpentanoate. (R)-2,3-Dihydroxy-3-methylpentanoate + NADP+ <=> (R)-3-Hydroxy-3-methyl-2-oxopentanoate + NADPH + H+ (R05068, EC 1.1.1.86). Catalysed by ketol-acid reductoisomerase: ilvC.
9. (R)-2,3-Dihydroxy-3-methylpentanoate <=> (S)-3-Methyl-2-oxopentanoic acid. (R)-2,3-Dihydroxy-3-methylpentanoate <=> (S)-3-Methyl-2-oxopentanoic acid + H2O (R05070, EC 4.2.1.9). Catalysed by dihydroxy-acid dehydratase: ilvD.
10. (S)-3-Methyl-2-oxopentanoic acid <=> L-Isoleucine. L-Isoleucine + 2-Oxoglutarate <=> (S)-3-Methyl-2-oxopentanoic acid + L-Glutamate (R02199, EC 2.6.1.42). Catalysed by branched-chain amino acid aminotransferase: ilvE.

Histidine biosynthesis, PRPP => histidine (module M00026, complete in this genome)
1. 5-Phospho-alpha-D-ribose 1-diphosphate <=> 1-(5-Phospho-D-ribosyl)-ATP. 1-(5-Phospho-D-ribosyl)-ATP + Diphosphate <=> ATP + 5-Phospho-alpha-D-ribose 1-diphosphate (R01071, EC 2.4.2.17). Catalysed by ATP phosphoribosyltransferase: hisG (BCGMEX_2123c).
2. 1-(5-Phospho-D-ribosyl)-ATP <=> Phosphoribosyl-AMP. 1-(5-Phospho-D-ribosyl)-ATP + H2O <=> Phosphoribosyl-AMP + Diphosphate (R04035, EC 3.6.1.31). Catalysed by phosphoribosyl-ATP pyrophosphohydrolase: hisE (BCGMEX_2124c).
3. Phosphoribosyl-AMP <=> 5-(5-Phospho-D-ribosylaminoformimino)-1-(5-phosphoribosyl)-imidazole-4-carboxamide. Phosphoribosyl-AMP + H2O <=> 5-(5-Phospho-D-ribosylaminoformimino)-1-(5-phosphoribosyl)-imidazole-4-carboxamide (R04037, EC 3.5.4.19). Catalysed by phosphoribosyl-AMP cyclohydrolase: hisI (BCGMEX_1616).
4. 5-(5-Phospho-D-ribosylaminoformimino)-1-(5-phosphoribosyl)-imidazole-4-carboxamide <=> N-(5'-Phospho-D-1'-ribulosylformimino)-5-amino-1-(5''-phospho-D-ribosyl)-4-imidazolecarboxamide (R04640, EC 5.3.1.16). Catalysed by phosphoribosyl isomerase A: hisA (BCGMEX_1613).
5. N-(5'-Phospho-D-1'-ribulosylformimino)-5-amino-1-(5''-phospho-D-ribosyl)-4-imidazolecarboxamide <=> D-erythro-1-(Imidazol-4-yl)glycerol 3-phosphate. N-(5'-Phospho-D-1'-ribulosylformimino)-5-amino-1-(5''-phospho-D-ribosyl)-4-imidazolecarboxamide + L-Glutamine <=> D-erythro-1-(Imidazol-4-yl)glycerol 3-phosphate + 1-(5'-Phosphoribosyl)-5-amino-4-imidazolecarboxamide + L-Glutamate (R04558, EC 4.3.2.10). Catalysed by imidazole glycerol-phosphate synthase subunit HisF: hisF (BCGMEX_1615); imidazole glycerol-phosphate synthase subunit HisH: hisH (BCGMEX_1612).
6. D-erythro-1-(Imidazol-4-yl)glycerol 3-phosphate <=> 3-(Imidazol-4-yl)-2-oxopropyl phosphate. D-erythro-1-(Imidazol-4-yl)glycerol 3-phosphate <=> 3-(Imidazol-4-yl)-2-oxopropyl phosphate + H2O (R03457, EC 4.2.1.19). Catalysed by imidazoleglycerol-phosphate dehydratase: hisB (BCGMEX_1611).
7. 3-(Imidazol-4-yl)-2-oxopropyl phosphate <=> L-Histidinol phosphate. L-Histidinol phosphate + 2-Oxoglutarate <=> 3-(Imidazol-4-yl)-2-oxopropyl phosphate + L-Glutamate (R03243, EC 2.6.1.9). Catalysed by histidinol-phosphate aminotransferase: hisC1 (BCGMEX_1610), cobC (BCGMEX_2237c), pat (BCGMEX_3834).
8. L-Histidinol phosphate <=> L-Histidinol. L-Histidinol phosphate + H2O <=> L-Histidinol + Orthophosphate (R03013, EC 3.1.3.15). Catalysed by histidinol-phosphatase: BCGMEX_3157.
9. L-Histidinol <=> L-Histidinal. L-Histidinol + NAD+ <=> L-Histidinal + NADH + H+ (R03012, EC 1.1.1.23). Catalysed by histidinol dehydrogenase: hisD (BCGMEX_1609).
10. L-Histidinal <=> L-Histidine. L-Histidinal + H2O + NAD+ <=> L-Histidine + NADH + H+ (R01163, EC 1.1.1.23). Catalysed by histidinol dehydrogenase: hisD.

C5 isoprenoid biosynthesis, non-mevalonate pathway (module M00096, complete in this genome)
1. D-Glyceraldehyde 3-phosphate + Pyruvate <=> 1-Deoxy-D-xylulose 5-phosphate. Pyruvate + D-Glyceraldehyde 3-phosphate <=> 1-Deoxy-D-xylulose 5-phosphate + CO2 (R05636, EC 2.2.1.7). Catalysed by 1-deoxy-D-xylulose-5-phosphate synthase: dxs1 (BCGMEX_2688c), dxs2 (BCGMEX_3448c).
2. 1-Deoxy-D-xylulose 5-phosphate <=> 2-C-Methyl-D-erythritol 4-phosphate. 2-C-Methyl-D-erythritol 4-phosphate + NADP+ <=> 1-Deoxy-D-xylulose 5-phosphate + NADPH + H+ (R05688, EC 1.1.1.267). Catalysed by 1-deoxy-D-xylulose-5-phosphate reductoisomerase: dxr (BCGMEX_2886c).
3. 2-C-Methyl-D-erythritol 4-phosphate <=> 4-(Cytidine 5'-diphospho)-2-C-methyl-D-erythritol. 2-C-Methyl-D-erythritol 4-phosphate + CTP <=> 4-(Cytidine 5'-diphospho)-2-C-methyl-D-erythritol + Diphosphate (R05633, EC 2.7.7.60). Catalysed by 2-C-methyl-D-erythritol 4-phosphate cytidylyltransferase: ispD (BCGMEX_3645c).
4. 4-(Cytidine 5'-diphospho)-2-C-methyl-D-erythritol <=> 2-Phospho-4-(cytidine 5'-diphospho)-2-C-methyl-D-erythritol. 4-(Cytidine 5'-diphospho)-2-C-methyl-D-erythritol + ATP <=> 2-Phospho-4-(cytidine 5'-diphospho)-2-C-methyl-D-erythritol + ADP (R05634, EC 2.7.1.148). Catalysed by 4-diphosphocytidyl-2-C-methyl-D-erythritol kinase: ispE (BCGMEX_1040).
5. 2-Phospho-4-(cytidine 5'-diphospho)-2-C-methyl-D-erythritol <=> 2-C-Methyl-D-erythritol 2,4-cyclodiphosphate. 2-Phospho-4-(cytidine 5'-diphospho)-2-C-methyl-D-erythritol <=> 2-C-Methyl-D-erythritol 2,4-cyclodiphosphate + CMP (R05637, EC 4.6.1.12). Catalysed by 2-C-methyl-D-erythritol 2,4-cyclodiphosphate synthase: ispF (BCGMEX_3644c).
6. 2-C-Methyl-D-erythritol 2,4-cyclodiphosphate <=> 1-Hydroxy-2-methyl-2-butenyl 4-diphosphate. 2-C-Methyl-D-erythritol 2,4-cyclodiphosphate + 2 Reduced ferredoxin <=> 1-Hydroxy-2-methyl-2-butenyl 4-diphosphate + H2O + 2 Oxidized ferredoxin (R08689, EC 1.17.7.1). Catalysed by (E)-4-hydroxy-3-methylbut-2-enyl-diphosphate synthase: ispG (BCGMEX_2884c). Alternatively: 1-Hydroxy-2-methyl-2-butenyl 4-diphosphate + H2O + Oxidized flavodoxin <=> 2-C-Methyl-D-erythritol 2,4-cyclodiphosphate + Reduced flavodoxin (R10859, EC 1.17.7.3). Catalysed by (E)-4-hydroxy-3-methylbut-2-enyl-diphosphate synthase: ispG.
7. 1-Hydroxy-2-methyl-2-butenyl 4-diphosphate <=> Isopentenyl diphosphate. 1-Hydroxy-2-methyl-2-butenyl 4-diphosphate + 2 Reduced ferredoxin + 2 H+ <=> Isopentenyl diphosphate + 2 Oxidized ferredoxin + H2O (R05884, EC 1.17.7.4). Catalysed by 4-hydroxy-3-methylbut-2-en-1-yl diphosphate reductase: lytB (BCGMEX_1142), ispH2 (BCGMEX_3449c).
8. Isopentenyl diphosphate <=> Dimethylallyl diphosphate (R01123, EC 5.3.3.2). Catalysed by isopentenyl-diphosphate Delta-isomerase: idi (BCGMEX_1756c).

Siroheme biosynthesis, glutamyl-tRNA => siroheme (module M00846, complete in this genome)
1. L-Glutamyl-tRNA(Glu) <=> (S)-4-Amino-5-oxopentanoate. L-Glutamyl-tRNA(Glu) + NADPH + H+ <=> (S)-4-Amino-5-oxopentanoate + tRNA(Glu) + NADP+ (R04109, EC 1.2.1.70). Catalysed by glutamyl-tRNA reductase: hemA (BCGMEX_0523).
2. (S)-4-Amino-5-oxopentanoate <=> 5-Aminolevulinate. 5-Aminolevulinate <=> (S)-4-Amino-5-oxopentanoate (R02272, EC 5.4.3.8). Catalysed by glutamate-1-semialdehyde 2,1-aminomutase: hemL (BCGMEX_0538).
3. 5-Aminolevulinate <=> Porphobilinogen. 2 5-Aminolevulinate <=> Porphobilinogen + 2 H2O (R00036, EC 4.2.1.24). Catalysed by porphobilinogen synthase: hemB (BCGMEX_0526).
4. Porphobilinogen <=> Hydroxymethylbilane. 4 Porphobilinogen + H2O <=> Hydroxymethylbilane + 4 Ammonia (R00084, EC 2.5.1.61). Catalysed by hydroxymethylbilane synthase: hemC (BCGMEX_0524).
5. Hydroxymethylbilane <=> Uroporphyrinogen III. Hydroxymethylbilane <=> Uroporphyrinogen III + H2O (R03165, EC 4.2.1.75). Catalysed by uroporphyrinogen-III synthase: BCGMEX_0267c; uroporphyrinogen III methyltransferase / synthase: hemD (BCGMEX_0525).
6. Uroporphyrinogen III <=> Precorrin 2. 2 S-Adenosyl-L-methionine + Uroporphyrinogen III <=> 2 S-Adenosyl-L-homocysteine + Precorrin 2 (R03194, EC 2.1.1.107). Catalysed by uroporphyrin-III C-methyltransferase / precorrin-2 dehydrogenase / sirohydrochlorin ferrochelatase: cysG (BCGMEX_2861c); uroporphyrinogen III methyltransferase / synthase: hemD.
7. Precorrin 2 <=> Sirohydrochlorin. Precorrin 2 + NAD+ <=> Sirohydrochlorin + NADH + H+ (R03947, EC 1.3.1.76). Catalysed by uroporphyrin-III C-methyltransferase / precorrin-2 dehydrogenase / sirohydrochlorin ferrochelatase: cysG.
8. Sirohydrochlorin <=> Siroheme. Siroheme + 2 H+ <=> Fe2+ + Sirohydrochlorin (R02864, EC 4.99.1.4). Catalysed by uroporphyrin-III C-methyltransferase / precorrin-2 dehydrogenase / sirohydrochlorin ferrochelatase: cysG.

Glyoxylate cycle (module M00012, complete in this genome)
1. Acetyl-CoA + Oxaloacetate <=> Citrate. Citrate + CoA <=> Acetyl-CoA + H2O + Oxaloacetate (R00351, EC 2.3.3.1, 2.3.3.5). Catalysed by citrate synthase: citA (BCGMEX_0912c), gltA (BCGMEX_0919); 2-methylcitrate synthase: gltA1 (BCGMEX_1164).
2. Citrate <=> cis-Aconitate. Citrate <=> cis-Aconitate + H2O (R01325, EC 4.2.1.3). Catalysed by aconitate hydratase A / 2-methylisocitrate dehydratase: acn (BCGMEX_1509c).
3. cis-Aconitate <=> Isocitrate. Isocitrate <=> cis-Aconitate + H2O (R01900, EC 4.2.1.3). Catalysed by aconitate hydratase A / 2-methylisocitrate dehydratase: acn.
4. Isocitrate <=> Glyoxylate. Isocitrate <=> Succinate + Glyoxylate (R00479, EC 4.1.3.1). Catalysed by isocitrate/methylisocitrate lyase: icl (BCGMEX_0478), aceA (BCGMEX_1935).
5. Acetyl-CoA + Glyoxylate <=> (S)-Malate. (S)-Malate + CoA <=> Acetyl-CoA + H2O + Glyoxylate (R00472, EC 2.3.3.9). Catalysed by malate synthase: glcB (BCGMEX_1853c).
6. (S)-Malate <=> Oxaloacetate. (S)-Malate + NAD+ <=> Oxaloacetate + NADH + H+ (R00342, EC 1.1.1.37). Catalysed by malate dehydrogenase: mdh (BCGMEX_1272).

Threonine biosynthesis, aspartate => homoserine => threonine (module M00018, complete in this genome)
1. L-Aspartate <=> 4-Phospho-L-aspartate. ATP + L-Aspartate <=> ADP + 4-Phospho-L-aspartate (R00480, EC 2.7.2.4). Catalysed by aspartate kinase: ask (BCGMEX_3770c).
2. 4-Phospho-L-aspartate <=> L-Aspartate 4-semialdehyde. L-Aspartate 4-semialdehyde + Orthophosphate + NADP+ <=> 4-Phospho-L-aspartate + NADPH + H+ (R02291, EC 1.2.1.11). Catalysed by aspartate-semialdehyde dehydrogenase: asd (BCGMEX_3769c).
3. L-Aspartate 4-semialdehyde <=> L-Homoserine. L-Homoserine + NAD+ <=> L-Aspartate 4-semialdehyde + NADH + H+ (R01773, EC 1.1.1.3). Catalysed by homoserine dehydrogenase: thrA (BCGMEX_1326). Alternatively: L-Homoserine + NADP+ <=> L-Aspartate 4-semialdehyde + NADPH + H+ (R01775, EC 1.1.1.3). Catalysed by homoserine dehydrogenase: thrA.
4. L-Homoserine <=> O-Phospho-L-homoserine. ATP + L-Homoserine <=> ADP + O-Phospho-L-homoserine (R01771, EC 2.7.1.39). Catalysed by homoserine kinase: thrB (BCGMEX_1328).
5. O-Phospho-L-homoserine <=> L-Threonine. O-Phospho-L-homoserine + H2O <=> L-Threonine + Orthophosphate (R01466, EC 4.2.3.1). Catalysed by threonine synthase: thrC (BCGMEX_1327).

Ornithine-ammonia cycle (module M00978, complete in this genome)
1. Ammonia <=> L-Glutamine. ATP + L-Glutamate + Ammonia <=> ADP + Orthophosphate + L-Glutamine (R00253, EC 6.3.1.2). Catalysed by glutamine synthetase: glnA3 (BCGMEX_1896), glnA1 (BCGMEX_2224), glnA2 (BCGMEX_2226c), glnA4 (BCGMEX_2876c).
2. L-Glutamine <=> Carbamoyl phosphate. 2 ATP + L-Glutamine + HCO3- + H2O <=> 2 ADP + Orthophosphate + L-Glutamate + Carbamoyl phosphate (R00575, EC 6.3.5.5). Catalysed by carbamoyl-phosphate synthase large subunit: carB (BCGMEX_1417); carbamoyl-phosphate synthase small subunit: carA (BCGMEX_1416).
3. Carbamoyl phosphate <=> L-Citrulline. Carbamoyl phosphate + L-Ornithine <=> Orthophosphate + L-Citrulline (R01398, EC 2.1.3.3). Catalysed by ornithine carbamoyltransferase: argF (BCGMEX_1667).
4. L-Citrulline <=> N-(L-Arginino)succinate. ATP + L-Citrulline + L-Aspartate <=> AMP + Diphosphate + N-(L-Arginino)succinate (R01954, EC 6.3.4.5). Catalysed by argininosuccinate synthase: argG (BCGMEX_1669).
5. N-(L-Arginino)succinate <=> L-Arginine. N-(L-Arginino)succinate <=> Fumarate + L-Arginine (R01086, EC 4.3.2.1). Catalysed by argininosuccinate lyase: argH (BCGMEX_1670).
6. L-Arginine <=> CO2 + Ammonia. L-Arginine + 2 H2O <=> L-Ornithine + CO2 + 2 Ammonia (R13308, EC 3.5.3.27). Catalysed by arginine dihydrolase: BCGMEX_2333c.

Pantothenate biosynthesis, valine/L-aspartate => pantothenate (module M00119, complete in this genome)
1. L-Valine <=> 3-Methyl-2-oxobutanoic acid. Reaction R01214 (ilvE), as in step 5 of module M00019.
2. 3-Methyl-2-oxobutanoic acid <=> 2-Dehydropantoate. 5,10-Methylenetetrahydrofolate + 3-Methyl-2-oxobutanoic acid + H2O <=> Tetrahydrofolate + 2-Dehydropantoate (R01226, EC 2.1.2.11). Catalysed by 3-methyl-2-oxobutanoate hydroxymethyltransferase: panB (BCGMEX_2230).
3. 2-Dehydropantoate <=> (R)-Pantoate. (R)-Pantoate + NADP+ <=> 2-Dehydropantoate + NADPH + H+ (R02472, EC 1.1.1.169). Catalysed by 2-dehydropantoate 2-reductase: BCGMEX_2589.
4. New starting compound: L-Aspartate <=> beta-Alanine. L-Aspartate <=> beta-Alanine + CO2 (R00489, EC 4.1.1.11, 4.1.1.15). Catalysed by aspartate 1-decarboxylase: panD (BCGMEX_3663c); glutamate decarboxylase: gadB (BCGMEX_3496c).
5. (R)-Pantoate + beta-Alanine <=> Pantothenate. ATP + (R)-Pantoate + beta-Alanine <=> AMP + Diphosphate + Pantothenate (R02473, EC 6.3.2.1). Catalysed by pantoate--beta-alanine ligase: panC (BCGMEX_3664c).

Leucine biosynthesis, 2-oxoisovalerate => 2-oxoisocaproate (module M00432, complete in this genome)
1. 3-Methyl-2-oxobutanoic acid + Acetyl-CoA <=> alpha-Isopropylmalate. alpha-Isopropylmalate + CoA <=> Acetyl-CoA + 3-Methyl-2-oxobutanoic acid + H2O (R01213, EC 2.3.3.13). Catalysed by 2-isopropylmalate synthase: leuA (BCGMEX_3771).
2. alpha-Isopropylmalate <=> (2R,3S)-3-Isopropylmalate. alpha-Isopropylmalate <=> 2-Isopropylmaleate + H2O (R03968, EC 4.2.1.33). Catalysed by 3-isopropylmalate/(R)-2-methylmalate dehydratase large subunit: leuC (BCGMEX_3005c); 3-isopropylmalate/(R)-2-methylmalate dehydratase small subunit: leuD (BCGMEX_3004c). Then: (2R,3S)-3-Isopropylmalate <=> 2-Isopropylmaleate + H2O (R04001, EC 4.2.1.33). Catalysed by 3-isopropylmalate/(R)-2-methylmalate dehydratase large subunit: leuC; 3-isopropylmalate/(R)-2-methylmalate dehydratase small subunit: leuD.
3. (2R,3S)-3-Isopropylmalate => 4-Methyl-2-oxopentanoate. (2R,3S)-3-Isopropylmalate + NAD+ <=> (2S)-2-Isopropyl-3-oxosuccinate + NADH + H+ (R04426, EC 1.1.1.85). Catalysed by 3-isopropylmalate dehydrogenase: leuB (BCGMEX_3012c). Then: 4-Methyl-2-oxopentanoate + CO2 <=> (2S)-2-Isopropyl-3-oxosuccinate (R01652). Non-enzymatic.

dTDP-L-Rha biosynthesis, Glc-1P => dTDP-L-Rha (module M00793, complete in this genome)
1. D-Glucose 1-phosphate <=> dTDP-glucose. dTTP + D-Glucose 1-phosphate <=> Diphosphate + dTDP-glucose (R02328, EC 2.7.7.24). Catalysed by glucose-1-phosphate thymidylyltransferase: rmlA (BCGMEX_0343).
2. dTDP-glucose <=> dTDP-4-oxo-6-deoxy-D-glucose. dTDP-glucose <=> dTDP-4-oxo-6-deoxy-D-glucose + H2O (R06513, EC 4.2.1.46). Catalysed by dTDP-glucose 4,6-dehydratase: rmlB1 (BCGMEX_3527), rfbB (BCGMEX_3847).
3. dTDP-4-oxo-6-deoxy-D-glucose <=> dTDP-4-dehydro-beta-L-rhamnose (R06514, EC 5.1.3.13). Catalysed by dTDP-4-dehydrorhamnose 3,5-epimerase: rmlC (BCGMEX_3528).
4. dTDP-4-dehydro-beta-L-rhamnose <=> dTDP-L-rhamnose. dTDP-L-rhamnose + NADP+ <=> dTDP-4-dehydro-beta-L-rhamnose + NADPH + H+ (R02777, EC 1.1.1.133). Catalysed by dTDP-4-dehydrorhamnose reductase: rmld (BCGMEX_3293c).

C10-C20 isoprenoid biosynthesis, bacteria (module M00364, complete in this genome)
1. Dimethylallyl diphosphate + Isopentenyl diphosphate <=> Geranyl diphosphate. Dimethylallyl diphosphate + Isopentenyl diphosphate <=> Diphosphate + Geranyl diphosphate (R01658, EC 2.5.1.1). Catalysed by geranylgeranyl diphosphate synthase, type I: grcC2 (BCGMEX_1016c), idsA2 (BCGMEX_2175), idsB (BCGMEX_3450c), idsA1 (BCGMEX_3466c).
2. Geranyl diphosphate + Isopentenyl diphosphate <=> trans,trans-Farnesyl diphosphate. Geranyl diphosphate + Isopentenyl diphosphate <=> Diphosphate + trans,trans-Farnesyl diphosphate (R02003, EC 2.5.1.10). Catalysed by geranylgeranyl diphosphate synthase, type I: grcC2, idsA2, idsB, idsA1.
3. trans,trans-Farnesyl diphosphate + Isopentenyl diphosphate <=> Geranylgeranyl diphosphate. trans,trans-Farnesyl diphosphate + Isopentenyl diphosphate <=> Diphosphate + Geranylgeranyl diphosphate (R02061, EC 2.5.1.29). Catalysed by geranylgeranyl diphosphate synthase, type I: grcC2, idsA2, idsB, idsA1.

Ergothioneine biosynthesis, bacteria, histidine => ergothioneine (module M01062, complete in this genome)
1. L-Glutamate + L-Cysteine => gamma-L-Glutamyl-L-cysteine. ATP + L-Glutamate + L-Cysteine <=> ADP + Orthophosphate + gamma-L-Glutamyl-L-cysteine (R00894, EC 6.3.2.2). Catalysed by glutamate---cysteine ligase: gshA (BCGMEX_3764c).
2. New starting compound: L-Histidine => Hercynine. L-Histidine + 3 S-Adenosyl-L-methionine + H+ <=> Hercynine + 3 S-Adenosyl-L-homocysteine (R01169, EC 2.1.1.44). Catalysed by L-histidine Nalpha-methyltransferase: BCGMEX_3761c.
3. gamma-L-Glutamyl-L-cysteine + Hercynine => gamma-L-Glutamyl-S-(hercyn-2-yl)-L-cysteine S-oxide. Hercynine + gamma-L-Glutamyl-L-cysteine + Oxygen <=> gamma-L-Glutamyl-S-(hercyn-2-yl)-L-cysteine S-oxide + H2O (R11013, EC 1.14.99.50). Catalysed by gamma-glutamyl hercynylcysteine S-oxide synthase: BCGMEX_3763c.
4. gamma-L-Glutamyl-S-(hercyn-2-yl)-L-cysteine S-oxide => S-(Hercyn-2-yl)-L-cysteine S-oxide. gamma-L-Glutamyl-S-(hercyn-2-yl)-L-cysteine S-oxide + H2O <=> S-(Hercyn-2-yl)-L-cysteine S-oxide + L-Glutamate (R11021, EC 3.5.1.118). Catalysed by gamma-glutamyl hercynylcysteine S-oxide hydrolase: BCGMEX_3762c.
5. S-(Hercyn-2-yl)-L-cysteine S-oxide => Ergothioneine. S-(Hercyn-2-yl)-L-cysteine S-oxide + Reduced acceptor <=> Ergothioneine + Pyruvate + Ammonia + Acceptor (R11023, EC 4.4.1.36). Catalysed by hercynylcysteine S-oxide lyase: BCGMEX_3760c.

Cysteine biosynthesis, serine => cysteine (module M00021, complete in this genome)
1. L-Serine <=> O-Acetyl-L-serine. L-Serine + Acetyl-CoA <=> O-Acetyl-L-serine + CoA (R00586, EC 2.3.1.30). Catalysed by serine O-acetyltransferase: BCGMEX_2346.
2. O-Acetyl-L-serine + Hydrogen sulfide <=> L-Cysteine. O-Acetyl-L-serine + Hydrogen sulfide <=> L-Cysteine + Acetate (R00897, EC 2.5.1.47). Catalysed by cysteine synthase: cysK1 (BCGMEX_2345), BCGMEX_3743.

Heme biosynthesis, plants and bacteria, glutamate => heme (module M00121, partly present)
1. L-Glutamate <=> L-Glutamyl-tRNA(Glu). tRNA(Glu) + L-Glutamate + ATP <=> L-Glutamyl-tRNA(Glu) + Diphosphate + AMP (R05578, EC 6.1.1.17). Catalysed by glutamyl-tRNA synthetase: gltx (BCGMEX_3009c).
2. L-Glutamyl-tRNA(Glu) <=> (S)-4-Amino-5-oxopentanoate. Reaction R04109 (hemA), as in step 1 of module M00846.
3. (S)-4-Amino-5-oxopentanoate <=> 5-Aminolevulinate. Reaction R02272 (hemL), as in step 2 of module M00846.
4. 5-Aminolevulinate <=> Porphobilinogen. Reaction R00036 (hemB), as in step 3 of module M00846.
5. Porphobilinogen <=> Hydroxymethylbilane. Reaction R00084 (hemC), as in step 4 of module M00846.
6. Hydroxymethylbilane <=> Uroporphyrinogen III. Reaction R03165 (BCGMEX_0267c, hemD), as in step 5 of module M00846.
7. Uroporphyrinogen III <=> Coproporphyrinogen III. Uroporphyrinogen III <=> Coproporphyrinogen III + 4 CO2 (R03197, EC 4.1.1.37). Catalysed by uroporphyrinogen decarboxylase: hemE (BCGMEX_2684c).
8. Coproporphyrinogen III <=> Protoporphyrinogen IX. Reaction R03220 or R06895. No gene is listed for this step.
9. Protoporphyrinogen IX <=> Protoporphyrin. Protoporphyrinogen IX + 3 Oxygen <=> Protoporphyrin + 3 Hydrogen peroxide (R03222, EC 1.3.3.4). Catalysed by protoporphyrinogen/coproporphyrinogen III oxidase: hemY (BCGMEX_2683c).
10. Protoporphyrin <=> Heme. Protoporphyrin + Fe2+ <=> Heme + 2 H+ (R00310, EC 4.98.1.1). Catalysed by protoporphyrin/coproporphyrin ferrochelatase: hemZ (BCGMEX_1519).

Riboflavin biosynthesis, plants and bacteria, GTP => riboflavin/FMN/FAD (module M00125, partly present)
1. GTP <=> 2,5-Diamino-6-(5-phospho-D-ribosylamino)pyrimidin-4(3H)-one. GTP + 4 H2O <=> Formate + 2,5-Diamino-6-(5-phospho-D-ribosylamino)pyrimidin-4(3H)-one + 2 Orthophosphate (R00425, EC 3.5.4.25). Catalysed by 3,4-dihydroxy 2-butanone 4-phosphate synthase / GTP cyclohydrolase II: ribA2 (BCGMEX_1448), ribA1 (BCGMEX_1960).
2. 2,5-Diamino-6-(5-phospho-D-ribosylamino)pyrimidin-4(3H)-one <=> 5-Amino-6-(5'-phosphoribosylamino)uracil. 2,5-Diamino-6-(5-phospho-D-ribosylamino)pyrimidin-4(3H)-one + H2O <=> 5-Amino-6-(5'-phosphoribosylamino)uracil + Ammonia (R03459, EC 3.5.4.26). Catalysed by diaminohydroxyphosphoribosylaminopyrimidine deaminase / 5-amino-6-(5-phosphoribosylamino)uracil reductase: ribG (BCGMEX_1442).
3. 5-Amino-6-(5'-phosphoribosylamino)uracil <=> 5-Amino-6-(5'-phospho-D-ribitylamino)uracil. 5-Amino-6-(5'-phospho-D-ribitylamino)uracil + NADP+ <=> 5-Amino-6-(5'-phosphoribosylamino)uracil + NADPH + H+ (R03458, EC 1.1.1.193). Catalysed by diaminohydroxyphosphoribosylaminopyrimidine deaminase / 5-amino-6-(5-phosphoribosylamino)uracil reductase: ribG.
4. 5-Amino-6-(5'-phospho-D-ribitylamino)uracil <=> 5-Amino-6-(1-D-ribitylamino)uracil. Reaction R07280. No gene is listed for this step.
5. New starting compound: D-Ribulose 5-phosphate <=> L-3,4-Dihydroxybutan-2-one 4-phosphate. D-Ribulose 5-phosphate <=> L-3,4-Dihydroxybutan-2-one 4-phosphate + Formate (R07281, EC 4.1.99.12). Catalysed by 3,4-dihydroxy 2-butanone 4-phosphate synthase / GTP cyclohydrolase II: ribA2, ribA1.
6. 5-Amino-6-(1-D-ribitylamino)uracil + L-3,4-Dihydroxybutan-2-one 4-phosphate <=> 6,7-Dimethyl-8-(D-ribityl)lumazine. 5-Amino-6-(1-D-ribitylamino)uracil + L-3,4-Dihydroxybutan-2-one 4-phosphate <=> 6,7-Dimethyl-8-(D-ribityl)lumazine + 2 H2O + Orthophosphate (R04457, EC 2.5.1.78). Catalysed by 6,7-dimethyl-8-ribityllumazine synthase: ribH (BCGMEX_1449).
7. 6,7-Dimethyl-8-(D-ribityl)lumazine <=> Riboflavin. 2 6,7-Dimethyl-8-(D-ribityl)lumazine <=> Riboflavin + 5-Amino-6-(1-D-ribitylamino)uracil (R00066, EC 2.5.1.9). Catalysed by riboflavin synthase: ribC (BCGMEX_1445).
8. Riboflavin <=> FMN. ATP + Riboflavin <=> ADP + FMN (R00549, EC 2.7.1.26). Catalysed by riboflavin kinase / FMN adenylyltransferase: ribF (BCGMEX_2797c).
9. FMN <=> FAD. ATP + FMN <=> Diphosphate + FAD (R00161, EC 2.7.7.2). Catalysed by riboflavin kinase / FMN adenylyltransferase: ribF.

Menaquinone biosynthesis, chorismate (+ polyprenyl-PP) => menaquinol (module M00116, partly present)
1. Chorismate <=> Isochorismate (R01717, EC 5.4.4.2). Catalysed by isochorismate synthase: entC_1 (BCGMEX_3240), entC_2 (BCGMEX_3333).
2. Isochorismate <=> 2-Succinyl-5-enolpyruvyl-6-hydroxy-3-cyclohexene-1-carboxylate. Isochorismate + 2-Oxoglutarate <=> 2-Succinyl-5-enolpyruvyl-6-hydroxy-3-cyclohexene-1-carboxylate + CO2 (R08165, EC 2.2.1.9). Catalysed by 2-succinyl-5-enolpyruvyl-6-hydroxy-3-cyclohexene-1-carboxylate synthase: menD (BCGMEX_0571).
3. 2-Succinyl-5-enolpyruvyl-6-hydroxy-3-cyclohexene-1-carboxylate <=> (1R,6R)-6-Hydroxy-2-succinylcyclohexa-2,4-diene-1-carboxylate. Reaction R08166. No gene is listed for this step.
4. (1R,6R)-6-Hydroxy-2-succinylcyclohexa-2,4-diene-1-carboxylate <=> 2-Succinylbenzoate. 2-Succinylbenzoate + H2O <=> (1R,6R)-6-Hydroxy-2-succinylcyclohexa-2,4-diene-1-carboxylate (R04031, EC 4.2.1.113). Catalysed by o-succinylbenzoate synthase: menC (BCGMEX_0569).
5. 2-Succinylbenzoate <=> 2-Succinylbenzoyl-CoA. ATP + 2-Succinylbenzoate + CoA <=> AMP + Diphosphate + 2-Succinylbenzoyl-CoA (R04030, EC 6.2.1.26). Catalysed by o-succinylbenzoate---CoA ligase: menE (BCGMEX_0557c).
6. 2-Succinylbenzoyl-CoA <=> 1,4-Dihydroxy-2-naphthoyl-CoA. 2-Succinylbenzoyl-CoA <=> 1,4-Dihydroxy-2-naphthoyl-CoA + H2O (R07263, EC 4.1.3.36). Catalysed by naphthoate synthase: menB (BCGMEX_0563c).
7. 1,4-Dihydroxy-2-naphthoyl-CoA <=> 1,4-Dihydroxy-2-naphthoate. 1,4-Dihydroxy-2-naphthoyl-CoA + H2O <=> 1,4-Dihydroxy-2-naphthoate + CoA (R07262, EC 3.1.2.28). Catalysed by 1,4-dihydroxy-2-naphthoyl-CoA hydrolase: BCGMEX_1864.
8. 1,4-Dihydroxy-2-naphthoate + all-trans-Polyprenyl diphosphate <=> Demethylmenaquinol. all-trans-Polyprenyl diphosphate + 1,4-Dihydroxy-2-naphthoate <=> Demethylmenaquinol + Diphosphate + CO2 (R10757, EC 2.5.1.74). Catalysed by 1,4-dihydroxy-2-naphthoate polyprenyltransferase: menA (BCGMEX_0549c).
9. Demethylmenaquinol <=> Menaquinol. Demethylmenaquinol + S-Adenosyl-L-methionine <=> Menaquinol + S-Adenosyl-L-homocysteine (R09736, EC 2.1.1.163). Catalysed by demethylmenaquinone methyltransferase / 2-methoxy-6-polyprenyl-1,4-benzoquinol methylase: ubiE (BCGMEX_0574).

Lysine biosynthesis, DAP aminotransferase pathway, aspartate => lysine (module M00527, partly present)
1. L-Aspartate <=> 4-Phospho-L-aspartate. Reaction R00480 (ask), as in step 1 of module M00018.
2. 4-Phospho-L-aspartate <=> L-Aspartate 4-semialdehyde. Reaction R02291 (asd), as in step 2 of module M00018.
3. L-Aspartate 4-semialdehyde <=> (2S,4S)-4-Hydroxy-2,3,4,5-tetrahydrodipicolinate. L-Aspartate 4-semialdehyde + Pyruvate <=> (2S,4S)-4-Hydroxy-2,3,4,5-tetrahydrodipicolinate + H2O (R10147, EC 4.3.3.7). Catalysed by 4-hydroxy-tetrahydrodipicolinate synthase: dapA (BCGMEX_2762c).
4. (2S,4S)-4-Hydroxy-2,3,4,5-tetrahydrodipicolinate <=> 2,3,4,5-Tetrahydrodipicolinate. 2,3,4,5-Tetrahydrodipicolinate + NAD+ + H2O <=> (2S,4S)-4-Hydroxy-2,3,4,5-tetrahydrodipicolinate + NADH + H+ (R04198, EC 1.17.1.8). Catalysed by 4-hydroxy-tetrahydrodipicolinate reductase: dapB (BCGMEX_2783c). Alternatively: 2,3,4,5-Tetrahydrodipicolinate + NADP+ + H2O <=> (2S,4S)-4-Hydroxy-2,3,4,5-tetrahydrodipicolinate + NADPH + H+ (R04199, EC 1.17.1.8). Catalysed by 4-hydroxy-tetrahydrodipicolinate reductase: dapB.
5. 2,3,4,5-Tetrahydrodipicolinate <=> LL-2,6-Diaminoheptanedioate. Reaction R07613. No gene is listed for this step.
6. LL-2,6-Diaminoheptanedioate <=> meso-2,6-Diaminoheptanedioate (R02735, EC 5.1.1.7). Catalysed by diaminopimelate epimerase: dapF (BCGMEX_2732c).
7. meso-2,6-Diaminoheptanedioate <=> L-Lysine. meso-2,6-Diaminoheptanedioate <=> L-Lysine + CO2 (R00451, EC 4.1.1.20). Catalysed by diaminopimelate decarboxylase: lysA (BCGMEX_1325).

Shikimate pathway, phosphoenolpyruvate + erythrose-4P => chorismate (module M00022, partly present)
1. Phosphoenolpyruvate + D-Erythrose 4-phosphate <=> 2-Dehydro-3-deoxy-D-arabino-heptonate 7-phosphate. Phosphoenolpyruvate + D-Erythrose 4-phosphate + H2O <=> 2-Dehydro-3-deoxy-D-arabino-heptonate 7-phosphate + Orthophosphate (R01826, EC 2.5.1.54). Catalysed by 3-deoxy-7-phosphoheptulonate synthase: aroG (BCGMEX_2180c).
2. 2-Dehydro-3-deoxy-D-arabino-heptonate 7-phosphate <=> 3-Dehydroquinate. 2-Dehydro-3-deoxy-D-arabino-heptonate 7-phosphate <=> 3-Dehydroquinate + Orthophosphate (R03083, EC 4.2.3.4). Catalysed by 3-dehydroquinate synthase: aroB (BCGMEX_2552c).
3. 3-Dehydroquinate <=> 3-Dehydroshikimate. 3-Dehydroquinate <=> 3-Dehydroshikimate + H2O (R03084, EC 4.2.1.10). Catalysed by 3-dehydroquinate dehydratase II: aroD (BCGMEX_2551c).
4. 3-Dehydroshikimate <=> Shikimate. Reaction R02413. No gene is listed for this step.
5. Shikimate <=> Shikimate 3-phosphate. ATP + Shikimate <=> ADP + Shikimate 3-phosphate (R02412, EC 2.7.1.71). Catalysed by shikimate kinase: aroK (BCGMEX_2553c).
6. Shikimate 3-phosphate <=> 5-O-(1-Carboxyvinyl)-3-phosphoshikimate. Phosphoenolpyruvate + Shikimate 3-phosphate <=> Orthophosphate + 5-O-(1-Carboxyvinyl)-3-phosphoshikimate (R03460, EC 2.5.1.19). Catalysed by 3-phosphoshikimate 1-carboxyvinyltransferase: aroA_1 (BCGMEX_3255), aroA_2 (BCGMEX_3348).
7. 5-O-(1-Carboxyvinyl)-3-phosphoshikimate <=> Chorismate. 5-O-(1-Carboxyvinyl)-3-phosphoshikimate <=> Chorismate + Orthophosphate (R01714, EC 4.2.3.5). Catalysed by chorismate synthase: aroF (BCGMEX_2554c).

Tryptophan biosynthesis, chorismate => tryptophan (module M00023, partly present)
1. Chorismate <=> Anthranilate. Chorismate + Ammonia <=> Anthranilate + Pyruvate + H2O (R00985, EC 4.1.3.27). Catalysed by anthranilate synthase component I: trpE (BCGMEX_1619). Alternatively: Chorismate + L-Glutamine <=> Anthranilate + Pyruvate + L-Glutamate (R00986, EC 4.1.3.27). Catalysed by anthranilate synthase component I: trpE.
2. Anthranilate <=> N-(5-Phospho-D-ribosyl)anthranilate. N-(5-Phospho-D-ribosyl)anthranilate + Diphosphate <=> Anthranilate + 5-Phospho-alpha-D-ribose 1-diphosphate (R01073, EC 2.4.2.18). Catalysed by anthranilate phosphoribosyltransferase: trpD (BCGMEX_2195c).
3. N-(5-Phospho-D-ribosyl)anthranilate <=> 1-(2-Carboxyphenylamino)-1-deoxy-D-ribulose 5-phosphate (R03509, EC 5.3.1.24). Catalysed by phosphoribosyl isomerase A: hisA.
4. 1-(2-Carboxyphenylamino)-1-deoxy-D-ribulose 5-phosphate <=> Indoleglycerol phosphate. 1-(2-Carboxyphenylamino)-1-deoxy-D-ribulose 5-phosphate <=> Indoleglycerol phosphate + CO2 + H2O (R03508, EC 4.1.1.48). Catalysed by indole-3-glycerol phosphate synthase: trpC (BCGMEX_1621).
